Phosphatidylethanolamine Biosynthesis PE(20:1(13Z)/22:0) (SMP0071793, PW072809)

Organism: Arabidopsis thaliana
Category: Metabolite Pathway / Metabolic

Steps:
1. Hydrogen Ion + L-Serine => Ethanolamine + Carbon dioxide; enzyme: serine decarboxylase (EMB1075); EC 4.1.1.-
2. Ethanolamine + Adenosine triphosphate => Adenosine diphosphate + Hydrogen Ion + O-Phosphoethanolamine; enzyme: choline/ethanolamine kinase (CK1); EC 2.7.1.82
3. Cytidine triphosphate + O-Phosphoethanolamine => CDP-Ethanolamine + Pyrophosphate; enzyme: ethanolamine-phosphate cytidylyltransferase (PECT1); EC 2.7.7.14
4. NADH + Dihydroxyacetone phosphate + Hydrogen Ion <=> NAD + Glycerol 3-phosphate; enzyme: glycerol-3-phosphate dehydrogenase [NAD(+)] (GPDHC1); EC 1.1.1.8
5. Transport: Glycerol 3-phosphate [Cytosol] => Glycerol 3-phosphate [Endoplasmic Reticulum]
6. Paullinoyl-CoA + Glycerol 3-phosphate => Coenzyme A + LPA(20:1(13Z)/0:0); enzyme: glycerol-3-phosphate acyltransferase 1 (GPAT1)
7. LPA(20:1(13Z)/0:0) + Docosanoyl-CoA => Coenzyme A + PA(20:1(13Z)/22:0); enzyme: 1-acyl-sn-glycerol-3-phosphate acyltransferase 2 (LPAT2)
8. Cytidine triphosphate + PA(20:1(13Z)/22:0) => Pyrophosphate + CDP-DG(20:1(13Z)/22:0); enzyme: phosphatidate cytidylyltransferase 1 (CDS1)
9. L-Serine + CDP-DG(20:1(13Z)/22:0) => Cytidine monophosphate + PS(20:1(13Z)/22:0); enzyme: CDP-diacylglycerol--serine O-phosphatidyltransferase (PSS1)
10. PS(20:1(13Z)/22:0) => PE(20:1(13Z)/22:0) + Carbon dioxide; enzyme: phosphatidylserine decarboxylase proenzyme 3 (PSD3)
11. Transport: PE(20:1(13Z)/22:0) [Endoplasmic Reticulum] => PE(20:1(13Z)/22:0) [Cytosol]
12. Water + PE(20:1(13Z)/22:0) => Ethanolamine + PA(20:1(13Z)/22:0); enzyme: phospholipase D alpha (PLDALPHA1)
13. Water + PE(20:1(13Z)/22:0) => DG(20:1(13Z)/22:0/0:0) + O-Phosphoethanolamine; enzyme: non-specific phospholipase C4 (NPC4)
14. CDP-Ethanolamine + DG(20:1(13Z)/22:0/0:0) => Cytidine monophosphate + PE(20:1(13Z)/22:0); enzyme: choline/ethanolaminephosphotransferase 1 (AAPT1)

Linked pathways:
Phosphatidylcholine Biosynthesis via O-Phosphoethanolamine; Glycolysis via Dihydroxyacetone phosphate

Proteins:
choline/ethanolamine kinase (CK1, Q9M9H6); serine decarboxylase (EMB1075, Q9MA74); phospholipase D alpha (PLDALPHA1, Q38882); phosphatidylserine decarboxylase proenzyme 3 (PSD3, A4GNA8); non-specific phospholipase C4 (NPC4, Q9SRQ7); choline/ethanolaminephosphotransferase 1 (AAPT1, O82567); ethanolamine-phosphate cytidylyltransferase (PECT1, Q9ZVI9); CDP-diacylglycerol--serine O-phosphatidyltransferase (PSS1, F4HXY7); 1-acyl-sn-glycerol-3-phosphate acyltransferase 2 (LPAT2, Q8LG50); phosphatidate cytidylyltransferase 1 (CDS1, O04928); glycerol-3-phosphate dehydrogenase [NAD(+)] (GPDHC1, O22216); glycerol-3-phosphate acyltransferase 1 (GPAT1, Q9SHJ5)

Metabolites:
Adenosine diphosphate; Adenosine triphosphate; CDP-DG(20:1(13Z)/22:0); CDP-Ethanolamine; Carbon dioxide; Coenzyme A; Cytidine monophosphate; Cytidine triphosphate; DG(20:1(13Z)/22:0/0:0); Dihydroxyacetone phosphate; Docosanoyl-CoA; Ethanolamine; Glycerol 3-phosphate; Hydrogen Ion; L-Serine; LPA(20:1(13Z)/0:0); NAD; NADH; O-Phosphoethanolamine; PA(20:1(13Z)/22:0); PE(20:1(13Z)/22:0); PS(20:1(13Z)/22:0); Paullinoyl-CoA; Pyrophosphate; Water

Description:
Phosphatidylethanolamines (PE) are a class of phospholipids that incorporate a phosphoric acid headgroup into a diacylglycerol backbone. They are the second most abundant phospholipid in eukaryotic cell membranes, and contrary to phosphatidylcholine, it is concentrated with phosphatidylserine in the cell membrane's inner leaflet. In Arabidopsis thaliana, there exist two phosphatidylethanolamine biosynthesis pathways. The first pathway consists of mainly enzymes localized to either the cytosol or the cell membrane. Cell membrane-localized enzymes in this pathway are not drawn as such for clarity. Instead, they are indicated with a dark green colour and appear to be free floating in the cytosol. This first pathway begins with serine decarboxylase catalyzing the biosynthesis of ethanolamine from serine. It requires pyridoxal 5'-phosphate as a cofactor. Next, choline/ethanolamine kinase, localized to the cell membrane, catalyzes the conversion of ethanolamine to phosphoethanolamine. Then ethanolamine-phosphate cytidylyltransferase, localized to the mitochondria outer membrane, catalyzes the conversion of phosphoethanolamine to CDP-ethanolamine. Last, choline/ethanolaminephosphotransferase, localized to the cell membrane, catalyzes phosphatidylethanolamine CDP-ethanolamine, respectively. The second pathway consists of mainly enzymes localized to the endoplasmic reticulum membrane (also depicted in dark green in the image. Beginning in the cytosol, glycerol-3-phosphate dehydrogenase [NAD(+)] catalyzes the interconversion of glycerone phosphate (from glycolysis) and glycerol 3-phosphate. After glycerol 3-phosphate enters the endoplasmic reticulum, glycerol-3-phosphate acyltransferase esterifies the acyl-group from acyl-CoA to the sn-1 position of glycerol-3-phosphate. Third, 1-acyl-sn-glycerol-3-phosphate acyltransferase 2 catalyzes the conversion of lysophosphatidic acid (LPA or 1-acyl-sn-glycerol 3-phosphate) into phosphatidic acid (PA or 1,2-diacyl-sn-glycerol 3-phosphate) by incorporating an acyl moiety at the 2nd position. Fourth, phosphatidate cytidylyltransferase catalyzes the conversion of a 1,2-diacyl-sn-glycerol 3-phosphate into a CDP-diacylglycerol. It requires a magnesium ion as a cofactor. Fifth, CDP-diacylglycerol--serine O-phosphatidyltransferase catalyzes the synthesis of phosphatidylserine from L-serine and a CDP-diacylglycerol. Last, phosphatidylserine decarboxylase catalyzes the formation of phosphatidylethanolamine from phosphatidylserine. It requires pyruvate as a cofactor.

References:
PMID 21554450, PMID 15772283, PMID 22791820, PMID 23995083, PMID 15147879, PMID 11130712, PMID 27862469, PMID 14593172